One subsystem of AGORA2 Escherichia coli KTE143, a genome-scale metabolic model of Escherichia coli KTE143, version 2.01: 5 reactions and 6 genes.

- D-arabino-6-Phospho-hex-3-ulose <=> D-Fructose 6-phosphate in the cytosol. 6-phospho-3-hexuloisomerase (EC 5.3.1.27), encoded by A1YW_RS04415 or (WP_001149592.1 or A1YW_RS04005). MetaNetX MNXR85335.
- alpha,beta-Dihydroxyethyl-ThDP + formaldehyde <=> glycerone + proton + Thiamine diphosphate in the cytosol. alpha,beta-Dihydroxyethyl-TPP:formaldehyde glycolaldehydetransferase, encoded by WP_000006811.1.
- formaldehyde + D-xylulose 5-phosphate(2-) <=> glycerone + Glyceraldehyde 3-phosphate in the cytosol. D-Xylulose-5-phosphate:formaldehyde glycolaldehydetransferase, encoded by WP_000006811.1.
- hydroxymethylglutathione + Nicotinamide adenine dinucleotide <=> S-formylglutathionate(1-) + proton + Nicotinamide adenine dinucleotide - reduced in the cytosol. formaldehyde dehydrogenase (EC 1.1.1, 1.1.1.284), encoded by WP_000842087.1 or A1YW_RS20770. MetaNetX MNXR2062.
- S-(hydroxymethyl)glutathione(1-) + Nicotinamide adenine dinucleotide phosphate <=> S-formylglutathionate(1-) + proton + Nicotinamide adenine dinucleotide phosphate - reduced in the cytosol. S-(hydroxymethyl)glutathione:NADP+ oxidoreductase (EC 1.1.1.284), encoded by A1YW_RS20770 or WP_000842087.1. MetaNetX MNXR8605.

Genes: A1YW_RS04415, WP_001149592.1, A1YW_RS04005, WP_000006811.1, WP_000842087.1, A1YW_RS20770

Subsystem: Methane metabolism